Achromobacter xylosoxidans GCA_034424885.1 (cristalzucsd/Achromobacter_xylosoxidans): Membrane Lipid Metabolism
Organism: Achromobacter xylosoxidans
43 reactions and 42 genes.
The model file names no subsystems; reactions are grouped by the subsystem or pathway that their identifiers have in BiGG, VMH, KEGG or MetaCyc, so a group may be only a fragment of its pathway.

1. Acyl-CoA dehydrogenase (octadecanoyl-CoA) (ACOAD8f)
   Stearoyl-CoA (n-C18:0CoA) + FAD <-> FADH2 + Trans-Octadec-2-enoyl-CoA  (cytoplasm)
   Genes: G_MDZ5688710__46__1 [MDZ5688710.1]
   Rhea 40846, 47240; MetaNetX MNXR95317

2. 3-hydroxyacyl-CoA dehydratase (3-hydroxyoctadecanoyl-CoA) (ECOAH8), EC 4.2.1.134, 4.2.1.17
   (S)-3-Hydroxyoctadecanoyl-CoA <-> Trans-Octadec-2-enoyl-CoA + H2O  (cytoplasm)
   Genes: G_MDZ5687531__46__1 [MDZ5687531.1] or G_MDZ5687532__46__1 [MDZ5687532.1] or G_MDZ5688071__46__1 [MDZ5688071.1] or G_MDZ5684346__46__1 [MDZ5684346.1] or G_MDZ5684362__46__1 [MDZ5684362.1] or G_MDZ5688426__46__1 [MDZ5688426.1] or G_MDZ5689609__46__1 [MDZ5689609.1] or G_MDZ5688298__46__1 [MDZ5688298.1] or G_MDZ5684113__46__1 [MDZ5684113.1] or G_MDZ5688712__46__1 [MDZ5688712.1] or G_MDZ5689644__46__1 [MDZ5689644.1] or G_MDZ5689061__46__1 [MDZ5689061.1]
   MetaNetX MNXR97893

3. 3-cis-2-trans-enoyl-CoA isomerase (CTECOAI8), EC 5.3.3.8
   Octadecenoyl-CoA (n-C18:1CoA) <-> Trans-Octadec-2-enoyl-CoA  (cytoplasm)
   Genes: G_MDZ5688712__46__1 [MDZ5688712.1]
   MetaNetX MNXR96942

4. Acyl-CoA dehydrogenase (dodecanoyl-CoA) (ACOAD5f), EC 1.3.99.3, 1.3.99.-, 1.3.3.6, 1.3.8.8, 1.3.8.7
   Dodecanoyl-CoA (n-C12:0CoA) + FAD <-> FADH2 + Trans-Dodec-2-enoyl-CoA  (cytoplasm)
   Genes: G_MDZ5684360__46__1 [MDZ5684360.1] or G_MDZ5688300__46__1 [MDZ5688300.1] or G_MDZ5686533__46__1 [MDZ5686533.1]
   Rhea 47298, 47296; KEGG R03857; MetaNetX MNXR95299

5. 3-hydroxyacyl-CoA dehydratase (3-hydroxydodecanoyl-CoA) (ECOAH5), EC 4.2.1.17, 4.2.1.74
   (S)-3-Hydroxydodecanoyl-CoA <-> H2O + Trans-Dodec-2-enoyl-CoA  (cytoplasm)
   Genes: G_MDZ5687531__46__1 [MDZ5687531.1] or G_MDZ5687532__46__1 [MDZ5687532.1] or G_MDZ5688071__46__1 [MDZ5688071.1] or G_MDZ5684346__46__1 [MDZ5684346.1] or G_MDZ5684362__46__1 [MDZ5684362.1] or G_MDZ5688426__46__1 [MDZ5688426.1] or G_MDZ5689609__46__1 [MDZ5689609.1] or G_MDZ5688298__46__1 [MDZ5688298.1] or G_MDZ5684113__46__1 [MDZ5684113.1] or G_MDZ5688712__46__1 [MDZ5688712.1] or G_MDZ5689644__46__1 [MDZ5689644.1] or G_MDZ5689061__46__1 [MDZ5689061.1]
   Rhea 31078, 31075; KEGG R04170; MetaNetX MNXR97890

6. Acyl-CoA dehydrogenase (octanoyl-CoA) (ACOAD3f), EC 1.3.99.3, 1.3.99.-, 1.3.3.6, 1.3.8.8, 1.3.8.7
   Octanoyl-CoA (n-C8:0CoA) + FAD <-> FADH2 + Trans-Oct-2-enoyl-CoA  (cytoplasm)
   Genes: G_MDZ5684360__46__1 [MDZ5684360.1] or G_MDZ5688300__46__1 [MDZ5688300.1] or G_MDZ5686533__46__1 [MDZ5686533.1]
   Rhea 48182, 30945; KEGG R03777; MetaNetX MNXR95304

7. 3-hydroxyacyl-CoA dehydratase (3-hydroxyoctanoyl-CoA) (ECOAH3), EC 4.2.1.17, 4.2.1.74
   (S)-3-Hydroxyoctanoyl-CoA <-> H2O + Trans-Oct-2-enoyl-CoA  (cytoplasm)
   Genes: G_MDZ5687531__46__1 [MDZ5687531.1] or G_MDZ5687532__46__1 [MDZ5687532.1] or G_MDZ5687532__46__1 [MDZ5687532.1] or G_MDZ5688071__46__1 [MDZ5688071.1] or G_MDZ5688071__46__1 [MDZ5688071.1] or G_MDZ5688071__46__1 [MDZ5688071.1] or G_MDZ5688426__46__1 [MDZ5688426.1] or G_MDZ5688426__46__1 [MDZ5688426.1] or G_MDZ5688298__46__1 [MDZ5688298.1] or G_MDZ5688712__46__1 [MDZ5688712.1] or G_MDZ5688714__46__1 [MDZ5688714.1] or G_MDZ5689644__46__1 [MDZ5689644.1] or G_MDZ5689061__46__1 [MDZ5689061.1]
   Rhea 31202, 31200; KEGG R04746; MetaNetX MNXR97888

8. Acyl-CoA dehydrogenase (hexanoyl-CoA) (ACOAD2f), EC 1.3.99.3
   Hexanoyl-CoA (n-C6:0CoA) + FAD <-> FADH2 + Trans-Hex-2-enoyl-CoA  (cytoplasm)
   Genes: G_MDZ5688710__46__1 [MDZ5688710.1]
   MetaNetX MNXR95303

9. 3-hydroxyacyl-CoA dehydratase (3-hydroxyhexanoyl-CoA) (ECOAH2), EC 4.2.1.17, 4.2.1.74
   (S)-3-Hydroxyhexanoyl-CoA <-> Trans-Hex-2-enoyl-CoA + H2O  (cytoplasm)
   Genes: G_MDZ5687531__46__1 [MDZ5687531.1] or G_MDZ5687532__46__1 [MDZ5687532.1] or G_MDZ5687532__46__1 [MDZ5687532.1] or G_MDZ5688071__46__1 [MDZ5688071.1] or G_MDZ5688071__46__1 [MDZ5688071.1] or G_MDZ5688071__46__1 [MDZ5688071.1] or G_MDZ5688426__46__1 [MDZ5688426.1] or G_MDZ5688426__46__1 [MDZ5688426.1] or G_MDZ5688298__46__1 [MDZ5688298.1] or G_MDZ5688712__46__1 [MDZ5688712.1] or G_MDZ5688714__46__1 [MDZ5688714.1] or G_MDZ5689644__46__1 [MDZ5689644.1] or G_MDZ5689061__46__1 [MDZ5689061.1]
   Rhea 30548, 30547; KEGG R04749; MetaNetX MNXR97886

10. Acyl-CoA dehydrogenase (decanoyl-CoA) (ACOAD4f), EC 1.3.99.3
   Decanoyl-CoA (n-C10:0CoA) + FAD <-> FADH2 + Trans-Dec-2-enoyl-CoA  (cytoplasm)
   Genes: G_MDZ5688710__46__1 [MDZ5688710.1]
   MetaNetX MNXR95298

11. 3-hydroxyacyl-CoA dehydratase (3-hydroxydecanoyl-CoA) (ECOAH4), EC 4.2.1.17, 4.2.1.74
   (S)-3-Hydroxydecanoyl-CoA <-> Trans-Dec-2-enoyl-CoA + H2O  (cytoplasm)
   Rhea 31193, 31191; KEGG R04744; MetaNetX MNXR97889

12. Acyl-CoA dehydrogenase (tetradecanoyl-CoA) (ACOAD6f), EC 1.3.99.3, 1.3.8.9, 1.3.99.-, 1.3.3.6, 1.3.8.8, 1.3.8.7
   Tetradecanoyl-CoA (n-C14:0CoA) + FAD <-> FADH2 + Trans-Tetradec-2-enoyl-CoA  (cytoplasm)
   Genes: G_MDZ5684360__46__1 [MDZ5684360.1] or G_MDZ5688300__46__1 [MDZ5688300.1] or G_MDZ5686533__46__1 [MDZ5686533.1]
   Rhea 28361, 28358; KEGG R03990; MetaNetX MNXR95300

13. 3-hydroxyacyl-CoA dehydratase (3-hydroxytetradecanoyl-CoA) (ECOAH6), EC 4.2.1.17, 4.2.1.74
   (S)-3-Hydroxytetradecanoyl-CoA <-> H2O + Trans-Tetradec-2-enoyl-CoA  (cytoplasm)
   Rhea 31173, 31171; KEGG R04740; MetaNetX MNXR97891

14. 3-cis-2-trans-enoyl-CoA isomerase (CTECOAI6), EC 5.3.3.8
   Tetradecenoyl-CoA (n-C14:1CoA) <-> Trans-Tetradec-2-enoyl-CoA  (cytoplasm)
   Genes: G_MDZ5688712__46__1 [MDZ5688712.1]
   MetaNetX MNXR96940

15. 3-hydroxyacyl-CoA dehydrogenase (3-oxooctadecanoyl-CoA), peroxisomal (HACD8), EC 1.1.1.35
   H+ + 3-Oxooctadecanoyl-CoA + NADH <-> (S)-3-Hydroxyoctadecanoyl-CoA + NAD+  (cytoplasm)
   Genes: G_MDZ5687537__46__1 [MDZ5687537.1] or G_MDZ5688413__46__1 [MDZ5688413.1] or G_MDZ5688714__46__1 [MDZ5688714.1] or G_MDZ5686490__46__1 [MDZ5686490.1]
   MetaNetX MNXR100549

16. Acetyl-CoA acyltransferase (hexadecanoyl-CoA), (r) (ACACT8r)
   3-Oxooctadecanoyl-CoA + CoA <-> Acetyl-CoA + Palmitoyl-CoA (n-C16:0CoA)  (cytoplasm)
   Genes: G_MDZ5688711__46__1 [MDZ5688711.1] or G_MDZ5684226__46__1 [MDZ5684226.1]
   Rhea 35282, 35280; MetaNetX MNXR95204

17. Acetyl-CoA carboxylase (ACCOAC), EC 6.4.1.2
   Acetyl-CoA + ATP + Bicarbonate -> H+ + ADP + Phosphate + Malonyl CoA  (cytoplasm)
   Genes: (G_MDZ5688727__46__1 [MDZ5688727.1] and G_MDZ5689397__46__1 [MDZ5689397.1]) or G_MDZ5688518__46__1 [MDZ5688518.1] or G_MDZ5685744__46__1 [MDZ5685744.1]
   Rhea 11308, 11311; KEGG R00742; MetaNetX MNXR95219

18. Malonyl-CoA-ACP transacylase (MCOATA), EC 2.3.1.85, 2.3.1.86, 2.3.1.0, 2.3.1.39, 2.3.1.-
   Malonyl CoA + Acyl carrier protein <-> Malonyl-[acyl-carrier protein] + CoA  (cytoplasm)
   Genes: G_MDZ5686147__46__1 [MDZ5686147.1]
   KEGG R01626; MetaNetX MNXR101421

19. Beta-ketoacyl-ACP synthase (KAS14), EC 2.3.1.180, 2.3.1.85, 2.3.1.86, 2.3.1.179, 2.3.1.-, 2.3.1.41
   H+ + Acetyl-ACP + Malonyl-[acyl-carrier protein] -> Acetoacetyl-ACP + CO2 + Acyl carrier protein  (cytoplasm)
   Genes: G_MDZ5686150__46__1 [MDZ5686150.1]
   KEGG R04355; MetaNetX MNXR100912

20. Acetyl-CoA ACP transacylase (ACOATA), EC 2.3.1.180, 2.3.1.85, 2.3.1.86, 2.3.1.179, 2.3.1.-, 2.3.1.38, 2.3.1.41
   Acetyl-CoA + Acyl carrier protein <-> Acetyl-ACP + CoA  (cytoplasm)
   Genes: G_MDZ5686150__46__1 [MDZ5686150.1] or G_MDZ5686146__46__1 [MDZ5686146.1] or G_MDZ5689000__46__1 [MDZ5689000.1]
   KEGG R01624; MetaNetX MNXR95376

21. Malonyl-ACP decarboxylase (MACPD), EC 4.1.1.87
   H+ + Malonyl-[acyl-carrier protein] -> Acetyl-ACP + CO2  (cytoplasm)
   Genes: G_MDZ5686150__46__1 [MDZ5686150.1]
   KEGG R09482; MetaNetX MNXR101327

22. Beta-ketoacyl-ACP synthase (2) (KAS15), EC 2.3.1.180
   H+ + Acetyl-CoA + Malonyl-[acyl-carrier protein] -> Acetoacetyl-ACP + CoA + CO2  (cytoplasm)
   Genes: G_MDZ5686146__46__1 [MDZ5686146.1]
   KEGG R10707; MetaNetX MNXR100913

23. Acetyl-CoA C-acyltransferase (tetradecanoyl-CoA) (r) (ACACT7r), EC 2.3.1.9, 2.3.1.16, 2.3.1.155
   Acetyl-CoA + Tetradecanoyl-CoA (n-C14:0CoA) <-> 3-Oxohexadecanoyl-CoA + CoA  (cytoplasm)
   Genes: G_MDZ5688138__46__1 [MDZ5688138.1] or G_MDZ5688163__46__1 [MDZ5688163.1] or G_MDZ5688299__46__1 [MDZ5688299.1] or G_MDZ5684106__46__1 [MDZ5684106.1] or G_MDZ5689174__46__1 [MDZ5689174.1] or G_MDZ5689736__46__1 [MDZ5689736.1] or G_MDZ5688711__46__1 [MDZ5688711.1] or G_MDZ5688715__46__1 [MDZ5688715.1] or G_MDZ5686534__46__1 [MDZ5686534.1] or G_MDZ5684226__46__1 [MDZ5684226.1]
   Rhea 18163, 18164; KEGG R03991; MetaNetX MNXR95203

24. 3-hydroxyacyl-CoA dehydrogenase (3-oxohexadecanoyl-CoA) (HACD7), EC 1.1.1.35, 1.1.1.211
   3-Oxohexadecanoyl-CoA + H+ + NADH <-> NAD+ + (S)-3-Hydroxyhexadecanoyl-CoA  (cytoplasm)
   Genes: G_MDZ5687537__46__1 [MDZ5687537.1] or G_MDZ5688413__46__1 [MDZ5688413.1] or G_MDZ5688298__46__1 [MDZ5688298.1] or G_MDZ5688298__46__1 [MDZ5688298.1] or G_MDZ5688714__46__1 [MDZ5688714.1] or G_MDZ5686490__46__1 [MDZ5686490.1]
   Rhea 31161, 31160; KEGG R04737; MetaNetX MNXR100548

25. 3-hydroxyacyl-CoA dehydratase (3-hydroxyhexadecanoyl-CoA) (ECOAH7), EC 4.2.1.17, 4.2.1.74
   (S)-3-Hydroxyhexadecanoyl-CoA <-> H2O + Trans-Hexadec-2-enoyl-CoA  (cytoplasm)
   Genes: G_MDZ5688712__46__1 [MDZ5688712.1]
   Rhea 31163, 31166; KEGG R04738; MetaNetX MNXR97892

26. Acyl-CoA dehydrogenase (hexadecanoyl-CoA) (ACOAD7f), EC 1.3.99.3, 1.3.8.9, 1.3.99.-, 1.3.3.6, 1.3.8.8, 1.3.8.7
   Palmitoyl-CoA (n-C16:0CoA) + FAD <-> FADH2 + Trans-Hexadec-2-enoyl-CoA  (cytoplasm)
   Genes: G_MDZ5684360__46__1 [MDZ5684360.1] or G_MDZ5688300__46__1 [MDZ5688300.1] or G_MDZ5686533__46__1 [MDZ5686533.1]
   Rhea 43449, 30748; KEGG R01279; MetaNetX MNXR95301

27. 3-cis-2-trans-enoyl-CoA isomerase (CTECOAI7), EC 5.3.3.8
   Hexadecenoyl-CoA (n-C16:1CoA) <-> Trans-Hexadec-2-enoyl-CoA  (cytoplasm)
   Genes: G_MDZ5688712__46__1 [MDZ5688712.1]
   MetaNetX MNXR96941

28. Acetyl-CoA C-acyltransferase (butanoyl-CoA) (r) (ACACT2r), EC 2.3.1.9, 2.3.1.16
   Acetyl-CoA + Butanoyl-CoA <-> 3-Oxohexanoyl-CoA + CoA  (cytoplasm)
   Genes: G_MDZ5688138__46__1 [MDZ5688138.1] or G_MDZ5688163__46__1 [MDZ5688163.1] or G_MDZ5688299__46__1 [MDZ5688299.1] or G_MDZ5684106__46__1 [MDZ5684106.1] or G_MDZ5689174__46__1 [MDZ5689174.1] or G_MDZ5689736__46__1 [MDZ5689736.1] or G_MDZ5688711__46__1 [MDZ5688711.1] or G_MDZ5688715__46__1 [MDZ5688715.1] or G_MDZ5686534__46__1 [MDZ5686534.1] or G_MDZ5684226__46__1 [MDZ5684226.1]
   Rhea 31114, 31113; KEGG R01177; MetaNetX MNXR95196

29. 3-hydroxyacyl-CoA dehydrogenase (3-oxohexanoyl-CoA) (HACD2), EC 1.1.1.35, 1.1.1.211
   H+ + 3-Oxohexanoyl-CoA + NADH <-> NAD+ + (S)-3-Hydroxyhexanoyl-CoA  (cytoplasm)
   Genes: G_MDZ5687537__46__1 [MDZ5687537.1] or G_MDZ5688413__46__1 [MDZ5688413.1] or G_MDZ5688714__46__1 [MDZ5688714.1] or G_MDZ5686490__46__1 [MDZ5686490.1]
   Rhea 31145, 31144; KEGG R04748; MetaNetX MNXR100543

30. Acetyl-CoA C-acyltransferase (hexanoyl-CoA) (r) (ACACT3r), EC 2.3.1.9
   Acetyl-CoA + Hexanoyl-CoA (n-C6:0CoA) <-> 3-Oxooctanoyl-CoA + CoA  (cytoplasm)
   Genes: G_MDZ5684226__46__1 [MDZ5684226.1]
   MetaNetX MNXR95197

31. 3-hydroxyacyl-CoA dehydrogenase (3-oxooctanoyl-CoA) (HACD3), EC 1.1.1.35, 1.1.1.211
   H+ + 3-Oxooctanoyl-CoA + NADH <-> NAD+ + (S)-3-Hydroxyoctanoyl-CoA  (cytoplasm)
   Genes: G_MDZ5687537__46__1 [MDZ5687537.1] or G_MDZ5688413__46__1 [MDZ5688413.1] or G_MDZ5688298__46__1 [MDZ5688298.1] or G_MDZ5688712__46__1 [MDZ5688712.1] or G_MDZ5688714__46__1 [MDZ5688714.1] or G_MDZ5686490__46__1 [MDZ5686490.1]
   Rhea 31196, 31198; KEGG R04745; MetaNetX MNXR100544

32. Acetyl-CoA C-acyltransferase (octanoyl-CoA) (r) (ACACT4r), EC 2.3.1.9, 2.3.1.16
   Acetyl-CoA + Octanoyl-CoA (n-C8:0CoA) <-> 3-Oxodecanoyl-CoA + CoA  (cytoplasm)
   Genes: G_MDZ5688138__46__1 [MDZ5688138.1] or G_MDZ5688163__46__1 [MDZ5688163.1] or G_MDZ5688299__46__1 [MDZ5688299.1] or G_MDZ5684106__46__1 [MDZ5684106.1] or G_MDZ5689174__46__1 [MDZ5689174.1] or G_MDZ5689736__46__1 [MDZ5689736.1] or G_MDZ5688711__46__1 [MDZ5688711.1] or G_MDZ5688715__46__1 [MDZ5688715.1] or G_MDZ5686534__46__1 [MDZ5686534.1] or G_MDZ5684226__46__1 [MDZ5684226.1]
   Rhea 31087, 31089; KEGG R03778; MetaNetX MNXR95198

33. 3-hydroxyacyl-CoA dehydrogenase (3-oxodecanoyl-CoA) (HACD4), EC 1.1.1.35, 1.1.1.211
   H+ + 3-Oxodecanoyl-CoA + NADH <-> NAD+ + (S)-3-Hydroxydecanoyl-CoA  (cytoplasm)
   Genes: G_MDZ5687537__46__1 [MDZ5687537.1] or G_MDZ5688413__46__1 [MDZ5688413.1] or G_MDZ5688298__46__1 [MDZ5688298.1] or G_MDZ5688298__46__1 [MDZ5688298.1] or G_MDZ5688714__46__1 [MDZ5688714.1] or G_MDZ5686490__46__1 [MDZ5686490.1]
   Rhea 31190, 31187; KEGG R04743; MetaNetX MNXR100545

34. Acetyl-CoA C-acyltransferase (decanoyl-CoA) (r) (ACACT5r), EC 2.3.1.9
   Acetyl-CoA + Decanoyl-CoA (n-C10:0CoA) <-> 3-Oxododecanoyl-CoA + CoA  (cytoplasm)
   Genes: G_MDZ5684226__46__1 [MDZ5684226.1]
   MetaNetX MNXR95199

35. 3-hydroxyacyl-CoA dehydrogenase (3-oxododecanoyl-CoA) (HACD5), EC 1.1.1.35, 1.1.1.211
   H+ + 3-Oxododecanoyl-CoA + NADH <-> NAD+ + (S)-3-Hydroxydodecanoyl-CoA  (cytoplasm)
   Genes: G_MDZ5687537__46__1 [MDZ5687537.1] or G_MDZ5688413__46__1 [MDZ5688413.1] or G_MDZ5688298__46__1 [MDZ5688298.1] or G_MDZ5688298__46__1 [MDZ5688298.1] or G_MDZ5688714__46__1 [MDZ5688714.1] or G_MDZ5686490__46__1 [MDZ5686490.1]
   Rhea 31182, 31181; KEGG R04741; MetaNetX MNXR100546

36. Acetyl-CoA C-acyltransferase (dodecanoyl-CoA) (r) (ACACT6r), EC 2.3.1.9, 2.3.1.16
   Acetyl-CoA + Dodecanoyl-CoA (n-C12:0CoA) <-> 3-Oxotetradecanoyl-CoA + CoA  (cytoplasm)
   Genes: G_MDZ5688138__46__1 [MDZ5688138.1] or G_MDZ5688163__46__1 [MDZ5688163.1] or G_MDZ5688299__46__1 [MDZ5688299.1] or G_MDZ5684106__46__1 [MDZ5684106.1] or G_MDZ5689174__46__1 [MDZ5689174.1] or G_MDZ5689736__46__1 [MDZ5689736.1] or G_MDZ5688711__46__1 [MDZ5688711.1] or G_MDZ5688715__46__1 [MDZ5688715.1] or G_MDZ5686534__46__1 [MDZ5686534.1] or G_MDZ5684226__46__1 [MDZ5684226.1]
   Rhea 31093, 31094; KEGG R03858; MetaNetX MNXR95201

37. 3-hydroxyacyl-CoA dehydrogenase (3-oxotetradecanoyl-CoA) (HACD6), EC 1.1.1.35, 1.1.1.211
   H+ + 3-Oxotetradecanoyl-CoA + NADH <-> NAD+ + (S)-3-Hydroxytetradecanoyl-CoA  (cytoplasm)
   Genes: G_MDZ5687537__46__1 [MDZ5687537.1] or G_MDZ5688413__46__1 [MDZ5688413.1] or G_MDZ5688298__46__1 [MDZ5688298.1] or G_MDZ5688298__46__1 [MDZ5688298.1] or G_MDZ5688714__46__1 [MDZ5688714.1] or G_MDZ5686490__46__1 [MDZ5686490.1]
   Rhea 31169, 31167; KEGG R04739; MetaNetX MNXR100547

38. Acetyl-CoA C-acetyltransferase (ACACT1r), EC 2.3.1.9
   2 Acetyl-CoA <-> Acetoacetyl-CoA + CoA  (cytoplasm)
   Genes: G_MDZ5684226__46__1 [MDZ5684226.1]
   Rhea 21038, 21037; KEGG R00238; MetaNetX MNXR95194

39. 3-hydroxyacyl-CoA dehydrogenase (acetoacetyl-CoA) (HACD1), EC 1.1.1.35
   H+ + Acetoacetyl-CoA + NADH <-> (S)-3-Hydroxybutanoyl-CoA + NAD+  (cytoplasm)
   Genes: G_MDZ5687537__46__1 [MDZ5687537.1] or G_MDZ5688413__46__1 [MDZ5688413.1] or G_MDZ5688714__46__1 [MDZ5688714.1] or G_MDZ5686490__46__1 [MDZ5686490.1] or G_MDZ5688298__46__1 [MDZ5688298.1] or G_MDZ5684240__46__1 [MDZ5684240.1] or G_MDZ5688712__46__1 [MDZ5688712.1]
   Rhea 30801, 30802; KEGG R01975; MetaNetX MNXR100541

40. 3-hydroxyacyl-CoA dehydratase (3-hydroxybutanoyl-CoA) (ECOAH1), EC 4.2.1.150, 4.2.1.17, 4.2.1.55
   (S)-3-Hydroxybutanoyl-CoA <-> H2O + Crotonoyl-CoA  (cytoplasm)
   Genes: G_MDZ5687531__46__1 [MDZ5687531.1] or G_MDZ5687532__46__1 [MDZ5687532.1] or G_MDZ5687532__46__1 [MDZ5687532.1] or G_MDZ5688071__46__1 [MDZ5688071.1] or G_MDZ5688071__46__1 [MDZ5688071.1] or G_MDZ5688071__46__1 [MDZ5688071.1] or G_MDZ5688426__46__1 [MDZ5688426.1] or G_MDZ5688426__46__1 [MDZ5688426.1] or G_MDZ5688298__46__1 [MDZ5688298.1] or G_MDZ5688712__46__1 [MDZ5688712.1] or G_MDZ5688714__46__1 [MDZ5688714.1] or G_MDZ5689644__46__1 [MDZ5689644.1] or G_MDZ5689061__46__1 [MDZ5689061.1]
   Rhea 26559, 26558; KEGG R03026; MetaNetX MNXR97883

41. Acyl-CoA dehydrogenase (butanoyl-CoA) (ACOAD1fr)
   FADH2 + Crotonoyl-CoA -> Butanoyl-CoA + FAD  (cytoplasm)
   Genes: G_MDZ5687882__46__1 [MDZ5687882.1]

42. Acyl-CoA dehydrogenase (butanoyl-CoA) (ACOAD1f), EC 1.3.99.3, 1.3.8.1, 1.3.99.-, 1.3.3.6, 1.3.8.7
   Butanoyl-CoA + FAD -> FADH2 + Crotonoyl-CoA  (cytoplasm)
   Genes: G_MDZ5687882__46__1 [MDZ5687882.1] or G_MDZ5686532__46__1 [MDZ5686532.1]
   Rhea 24006, 30733; KEGG R01175; MetaNetX MNXR95302

43. Acetyl-CoA:oxalate CoA-transferase (ACOXT)
   Acetyl-CoA + Oxalate <-> Acetate + Oxalyl-CoA  (cytoplasm)
   Genes: G_MDZ5687536__46__1 [MDZ5687536.1]

Genes: G_MDZ5688727__46__1, G_MDZ5689397__46__1, G_MDZ5688518__46__1, G_MDZ5685744__46__1, G_MDZ5686150__46__1, G_MDZ5687537__46__1, G_MDZ5688413__46__1, G_MDZ5688298__46__1, G_MDZ5688714__46__1, G_MDZ5686490__46__1, G_MDZ5687531__46__1, G_MDZ5687532__46__1, G_MDZ5688071__46__1, G_MDZ5688426__46__1, G_MDZ5688712__46__1, G_MDZ5689644__46__1, G_MDZ5689061__46__1, G_MDZ5686147__46__1, G_MDZ5686146__46__1, G_MDZ5689000__46__1, G_MDZ5688138__46__1, G_MDZ5688163__46__1, G_MDZ5688299__46__1, G_MDZ5684106__46__1, G_MDZ5689174__46__1, G_MDZ5689736__46__1, G_MDZ5688711__46__1, G_MDZ5688715__46__1, G_MDZ5686534__46__1, G_MDZ5684226__46__1, G_MDZ5684346__46__1, G_MDZ5684362__46__1, G_MDZ5689609__46__1, G_MDZ5684113__46__1, G_MDZ5684240__46__1, G_MDZ5684360__46__1, G_MDZ5688300__46__1, G_MDZ5686533__46__1, G_MDZ5688710__46__1, G_MDZ5687882__46__1, G_MDZ5686532__46__1, G_MDZ5687536__46__1